One subsystem of all_models_refined (auz107/DS_Lab), a genome-scale metabolic model of Streptomyces coelicolor: 1015 reactions (part 3 of 3).

reaction | equation | compartment | EC | gene rule | PMID
myo-inositol catabolism protein IolB | DGA ⇌ DKH | several | - | - | -
5-dehydro-2-deoxygluconokinase | ATP + DKH ⇌ ADP + DKHP | several | - | - | -
glycolate transport via diffusion | GLYCOLATE (GLYCOLATE_e_None_) ⇌ GLYCOLATE (GLYCOLATE_c_None_) | several | - | - | -
glycolate transport via proton transport | H (H_e_None_) + GLYCOLATE (GLYCOLATE_e_None_) ⇌ H (H_c_None_) + GLYCOLATE (GLYCOLATE_c_None_) | several | - | - | -
GTP cyclohydrolase II | 3 WATER + GTP ⇌ PPI + FOR + DPRAPYR | several | - | - | -
diaminohydroxyphosphoribosylaminopyrimidine deaminase | WATER + DPRAPYR ⇌ NH3 + A6PRsylAU | several | - | - | -
5-amino-6-(5-phosphoribosylamino)uracil reductase | H + NADPH + A6PRsylAU ⇌ NADP + A6PRtylAU | several | - | - | -
phosphatase | WATER + A6PRtylAU ⇌ PI + ARA1H3HPYRDIONE | several | - | - | -
Riboflavin synthase | HBUTP + ARA1H3HPYRDIONE ⇌ 2 WATER + PI + DRLUMAZINE | several | - | - | -
Riboflavin synthase | 2 DRLUMAZINE ⇌ ARA1H3HPYRDIONE + RIBOFLAVIN | several | - | - | -
Riboflavin kinase | ATP + RIBOFLAVIN ⇌ ADP + FMN | several | - | - | -
FMN adenylyltransferase | ATP + FMN ⇌ PPI + FAD | several | - | - | -
vanillate monooxygenase | NADH + H + 0.5 O2 + VANILLATE ⇌ WATER + NAD + FOR + DIBENZOATE | several | - | - | -
Protocatechuate 3,4-dioxygenase | O2 + DIBENZOATE ⇌ C3MUCO | several | - | - | -
3-carboxy-cis,cis-muconate cycloisomerase | C3MUCO ⇌ C2DOF5ACET | several | - | - | -
4-carboxymuconolactone decarboxylase | C2DOF5ACET ⇌ CO2 + OAELAC | several | - | - | -
3-oxoadipate enol-lactonase | WATER + OAELAC ⇌ KADIPATE | several | - | - | -
formate dehydrogenase | NAD + FOR ⇌ NADH + H + CO2 | several | - | - | -
formate transport via diffusion | FOR (FOR_e_None_) ⇌ FOR (FOR_c_None_) | several | - | - | -
trehalose-phosphate synthase | GLC6P + UDPGLU ⇌ TRE6P + UDP | several | - | - | -
trehalose phosphatase | WATER + TRE6P ⇌ PI + TRE | several | - | - | -
alpha,alpha-trehalase | WATER + TRE ⇌ 2 GLC | several | - | - | -
D-glucose dehydrogenase (NAD(P)+) | GLC + NAD ⇌ NADH + GLCLAC | several | - | - | -
Gluconolactonase | WATER + GLCLAC ⇌ GLUC | several | - | - | -
D-gluconate transport via proton symport/putative gluconate permease | H (H_e_None_) + GLUC (GLUC_e_None_) ⇌ H (H_c_None_) + GLUC (GLUC_c_None_) | several | - | - | -
beta-glucosidase | WATER + CELB ⇌ 2 GLC | several | - | - | -
Xylose isomerase | GLC ⇌ FRU | several | - | - | -
Alpha-glucosidase | WATER + SUCROSE ⇌ GLC + FRU | several | - | - | -
Alpha-glucosidase | WATER + MLT ⇌ 2 GLC | several | - | - | -
Polyphosphate-glucose phosphotransferase | GLC + PIn ⇌ GLC6P + PIn1 | several | - | - | -
6-phospho-beta-glucosidase | WATER + SAL6P ⇌ GLC6P + HXMP | several | - | - | -
6-phospho-beta-glucosidase | WATER + SAL6P ⇌ bGLC6P + HXMP | several | - | - | -
2-(hydroxymethyl)phenol transport in/out via proton symport | H (H_e_None_) + HXMP (HXMP_e_None_) ⇌ H (H_c_None_) + HXMP (HXMP_c_None_) | several | - | - | -
Polyphosphate-glucose phosphotransferase | bGLC + PIn ⇌ bGLC6P + PIn1 | several | - | - | -
Polyphosphate kinase | ATP + PIn1 ⇌ ADP + PIn | several | - | - | -
Aldose 1-epimerase | bGLC ⇌ GLC | several | - | - | -
D-glucose uptake via proton symport | H (H_e_None_) + GLC (GLC_e_None_) ⇌ GLC (GLC_c_None_) + H (H_c_None_) | several | - | - | -
trehalose synthase treS  (TreS Pathway) | MLT ⇌ TRE | several | - | - | -
trehalose transport via PEP:PTS | PEP + TRE ⇌ PYR + TRE6P | several | - | - | -
D-mannose transport via PEP:PTS | PEP + MAN ⇌ PYR + MAN6P | several | - | - | -
Mannokinase | ATP + MAN ⇌ ADP + MAN6P | several | - | - | -
Phosphomannomutase | MAN1P ⇌ MAN6P | several | - | - | -
D-mannitol transport via PEP:PTS | PEP + MANNITOL ⇌ PYR + MANNITOL1P | several | - | - | -
Maltose transport via PEP:PTS | PEP + MLT ⇌ PYR + MLT6P | several | - | - | -
pyruvate transport via proton symport | H (H_e_None_) + PYR (PYR_e_None_) ⇌ H (H_c_None_) + PYR (PYR_c_None_) | several | - | - | -
salicin transport via PEP:PTS | PEP + SALICIN ⇌ PYR + SAL6P | several | - | - | -
N-actetyl glocoseamine transport via PEP:PTS | PEP + UDPNAG ⇌ PYR + NADGLUCOSA6P | several | - | - | -
sucrose transport via ABC system | ATP + WATER + SUCROSE ⇌ ADP + PI + SUCROSE | several | - | - | -
glyceraldehyde transport via facilitated diffusion | T3 (T3_e_None_) ⇌ T3 (T3_c_None_) | several | - | - | -
o-succinylbenzoate synthase | SHCHC ⇌ WATER + OSB | several | - | - | -
o-succinylbenzoate-CoA ligase | ATP + COA + OSB ⇌ PPI + AMP + OSBCOA | several | - | - | -
naphthoate synthase | OSBCOA ⇌ COA + DHN | several | - | - | -
glutarate-semialdehyde dehydrogenase | WATER + NAD + GLUTSEMI ⇌ NADH + H + GLUT | several | - | - | -
glutarate:CoA ligase (ADP-forming) | ATP + COA + GLUT ⇌ ADP + PI + GLUTCOA | several | - | - | -
Oxoglutarate dehydrogenase (lipoamide) | NAD + COA + OADIPATE ⇌ NADH + H + CO2 + GLUTCOA | several | - | - | -
glutaryl-CoA dehydrogenase | 2 NAD + GLUTCOA ⇌ 2 NADH + CO2 + CROTCOA | several | - | - | -
Enoyl-CoA hydratase | WATER + CROTCOA ⇌ H3BUTCOA | several | - | - | -
3-hydroxybutyryl-CoA epimerase | H3BUTCOA ⇌ RH3BUTCOA | several | - | - | -
formyl-anthranilate transport via facilitated diffusion | FAN (FAN_e_None_) ⇌ FAN (FAN_c_None_) | several | - | - | -
anthranilate transport via facilitated diffusion | AN (AN_c_None_) ⇌ AN (AN_e_None_) | several | - | - | -
4-aminobutyrate transport via proton symport | H (H_e_None_) + GABA (GABA_e_None_) ⇌ H (H_c_None_) + GABA (GABA_c_None_) | several | - | - | -
Aspartate kinase | ATP + ASP ⇌ ADP + BASPARTYLP | several | - | - | -
Aspartate-semialdehyde dehydrogenase | H + NADPH + BASPARTYLP ⇌ PI + NADP + ASPSALD | several | - | - | -
Homoserine dehydrogenase | H + NADPH + ASPSALD ⇌ NADP + HOMOSER | several | - | - | -
Homoserine kinase | ATP + HOMOSER ⇌ ADP + OPHSER | several | - | - | -
L-aspartate transport via ABC system | ATP + WATER + ASP ⇌ ADP + PI + ASP | several | - | - | -
L-aspartate transport in via proton symport | H (H_e_None_) + ASP (ASP_e_None_) ⇌ H (H_c_None_) + ASP (ASP_c_None_) | several | - | - | -
L-aspartate transport via proton symport (2 H) | 2 H (H_e_None_) + ASP (ASP_e_None_) ⇌ 2 H (H_c_None_) + ASP (ASP_c_None_) | several | - | - | -
L-asparate transport via proton symport (3 H) | 3 H (H_e_None_) + ASP (ASP_e_None_) ⇌ 3 H (H_c_None_) + ASP (ASP_c_None_) | several | - | - | -
oxygenase/asparagine oxygenase | 0.5 O2 + ASN ⇌ WATER + HYDROXYASN | several | - | - | -
myo-inositol phosphate synthase | ATP + HYDROXYASN ⇌ ADP + PHYDROXYASN | several | - | - | -
L-asparagine transport via ABC system/putative L-asparagine permease | ATP + WATER + ASN ⇌ ADP + PI + ASN | several | - | - | -
Prephenate dehydratase | PREPHENATE ⇌ WATER + CO2 + PHPYR | several | - | - | -
phenylpyruvate decarboxylase | PHPYR ⇌ CO2 + PHAC | several | - | - | -
phenylpyruvate decarboxylase | WATER + NAD + PHAC ⇌ NADH + H + PAC | several | - | - | -
Phenylacetate--CoA ligase | ATP + COA + PAC ⇌ PPI + AMP + PACCOA | several | - | - | -
phenylacetic acid transport via facilitated diffusion | PAC (PAC_c_None_) ⇌ PAC (PAC_e_None_) | several | - | - | -
prephenate dehydrogenase | NAD + PREPHENATE ⇌ NADH + H + CO2 + PHPPYR | several | - | - | -
4-hydroxyphenylpyruvate dioxygenase | O2 + PHPPYR ⇌ CO2 + HOMOGENTISATE | several | - | - | -
Homogentisate 1,2-dioxygenase | O2 + HOMOGENTISATE ⇌ MACETOACETATE | several | - | - | -
maleylacetoacetate isomerase | MACETOACETATE ⇌ FACETOACETATE | several | - | - | -
4-hydroxyphenylpyruvic acid dioxygenase/4-hydroxymandelate synthase | O2 + PHPPYR ⇌ CO2 + L4HMACID | several | - | - | -
glycolate oxidase/4-hydroxymandelate oxidase | 0.5 O2 + L4HMACID ⇌ WATER + HPGLYOXYLATE | several | - | - | -
Histidinol-phosphatase | WATER + HISTIDINOLP ⇌ PI + HISTIDINOL | several | - | - | -
Histidinol dehydrogenase | WATER + 2 NAD + HISTIDINOL ⇌ 2 NADH + 2 H + HIS | several | - | - | -
Histidine ammonia-lyase | HIS ⇌ NH3 + UROCANATE | several | - | - | -
Urocanate hydratase | WATER + UROCANATE ⇌ IMI5PROP | several | - | - | -
Imidazolonepropionase | WATER + IMI5PROP ⇌ NFORMIGLU | several | - | - | -
L-histidine transport via ABC system | ATP + WATER + HIS ⇌ ADP + PI + HIS | several | - | - | -
L-histidine transport via proton symport | H (H_e_None_) + HIS (HIS_e_None_) ⇌ H (H_c_None_) + HIS (HIS_c_None_) | several | - | - | -
Methylenetetrahydrofolate reductase (NADPH) | H + NADPH + METHTHF ⇌ NADP + MTHF | several | - | - | -
ethanol transport via proton symport | H (H_e_None_) + ETH (ETH_e_None_) ⇌ H (H_c_None_) + ETH (ETH_c_None_) | several | - | - | -
3-hydroxybutyrate dehydrogenase | NAD + RH3BUT ⇌ NADH + H + KBUT | several | - | - | -
Imidazoleglycerol-phosphate dehydratase | DEIGP ⇌ WATER + IACETOLP | several | - | - | -
L-glutamine transport via ABC system | ATP + WATER + GLN ⇌ ADP + PI + GLN | several | - | - | -
Cobaltochelatase | ATP + WATER + HGBYRINATED + COBALT ⇌ ADP + PI + H + CAACDIM2 | several | - | - | -
cob(II)yrinic acid a,c-diamide reductase | NADH + CAACDIM2 ⇌ NAD + CAACDIM1 | several | - | - | -
cob(I)yrinic acid a,c-diamide adenosyltransferase | ATP + CAACDIM1 ⇌ PI + PPI + ACACDIM | several | - | - | -
precorrin-3B synthase | NADH + H + O2 + PRECORRIN3A ⇌ WATER + NAD + PRECORRIN3B | several | - | - | -
uroporphyrin-III methyltransferase | NAD + DSHCLORIN ⇌ NADH + H + SIROHYDROCHLORIN | several | - | - | -
Sirohydrochlorin ferrochelatase | FE + SIROHYDROCHLORIN ⇌ 2 H + SIROHEME | several | - | - | -
5-Methylcytosine aminohydrolase | WATER + M5CSN ⇌ NH3 + THYMINE | several | - | - | -
THYMINE transport via ABC system | ATP + WATER + THYMINE ⇌ ADP + PI + THYMINE | several | - | - | -
L-isoleucine transport via ABC system | ATP + WATER + ILE ⇌ ADP + PI + ILE | several | - | - | -
L-isoleucine transport via proton symport | H (H_e_None_) + ILE (ILE_e_None_) ⇌ H (H_c_None_) + ILE (ILE_c_None_) | several | - | - | -
Aldehyde dehydrogenase (NAD+) | WATER + NAD + MMALONATEALD ⇌ NADH + H + MMAL | several | - | - | -
L-leucine transport via ABC system | ATP + WATER + LEU ⇌ ADP + PI + LEU | several | - | - | -
L-leucine transport via proton symport | H (H_e_None_) + LEU (LEU_e_None_) ⇌ H (H_c_None_) + LEU (LEU_c_None_) | several | - | - | -
L-valine transport via ABC system | ATP + WATER + VAL ⇌ ADP + PI + VAL | several | - | - | -
L-valine transport via proton symport | H (H_e_None_) + VAL (VAL_e_None_) ⇌ H (H_c_None_) + VAL (VAL_c_None_) | several | - | - | -
phosphoribosylformylglycinamidine cyclo-ligase | ATP + PRFGLYCINEAMIDE ⇌ ADP + PI + PRAIMIDAZOLE | several | - | - | -
Phosphoribosylaminoimidazole carboxylase | CO2 + PRAIMIDAZOLE ⇌ PRIBCAIMID | several | - | - | -
lysine/cadaverine antiporter | H (H_e_None_) + CADA (CADA_c_None_) + LYS (LYS_e_None_) ⇌ H (H_c_None_) + LYS (LYS_c_None_) + CADA (CADA_e_None_) | several | - | - | -
L-lysine transport via ABC system | ATP + WATER + LYS ⇌ ADP + PI + LYS | several | - | - | -
L-lysine reversible transport via proton symport | H (H_e_None_) + LYS (LYS_e_None_) ⇌ H (H_c_None_) + LYS (LYS_c_None_) | several | - | - | -
2,6-diaminopimelic acid transport via ABC system | ATP + WATER + DAPIM ⇌ ADP + PI + DAPIM | several | - | - | -
IMP dehydrogenase | WATER + NAD + IMP ⇌ NADH + H + XNSN5P | several | - | - | -
Xanthenosine kinase | WATER + XNSN5P ⇌ PI + XNSN | several | - | - | -
putative purine nucleoside phosphorylase | PI + XNSN ⇌ R1P + XAN | several | - | - | -
Purine-nucleoside phosphorylase | R1P + NAC ⇌ PI + NTNUCS | several | - | - | -
Purine-nucleoside phosphorylase | R1P + NICOTINAMIDE ⇌ PI + RNICOT | several | - | - | -
Adenosine kinase | PI + RNICOT ⇌ WATER + NMN | several | - | - | -
NAD+ diphosphatase | WATER + NAD ⇌ AMP + NMN | several | - | - | -
Nicotinate-nucleotide adenylyltransferase | ATP + H + NMN ⇌ NAD + PPI | several | - | - | -
Xanthine-guanine phosphoribosyltransferase | PRPP + XAN ⇌ PPI + XNSN5P | several | - | - | -
Xanthine dehydrogenase | WATER + NAD + HYXN ⇌ NADH + H + XAN | several | - | - | -
Xanthine dehydrogenase | WATER + NAD + XAN ⇌ NADH + H + URATE | several | - | - | -
urate oxidase | WATER + O2 + URATE ⇌ CO2 + H2O2 + HIU | several | - | - | -
spontaneous | WATER + HIU ⇌ ALLANTOIN | several | - | - | -
Allantoinase | WATER + ALLANTOIN ⇌ ALLANTOATE | several | - | - | -
xanthine transport via facilitated diffusion | XAN (XAN_e_None_) ⇌ XAN (XAN_c_None_) | several | - | - | -
Nucleoside-diphosphate kinase | ATP + DUDP ⇌ ADP + DUTP | several | - | - | -
ucleoside triphosphate pyrophosphohydrolase | WATER + DCTP ⇌ PPI + DCMP | several | - | - | -
Adenosine kinase | WATER + DCMP ⇌ PI + DC | several | - | - | -
Cytidine deaminase | WATER + DC ⇌ NH3 + DU | several | - | - | -
Purine-nucleoside phosphorylase | DR1P + URA ⇌ PI + DU | several | - | - | -
deoxyuridine transport via proton symport | H (H_e_None_) + DU (DU_e_None_) ⇌ H (H_c_None_) + DU (DU_c_None_) | several | - | - | -
deoxycytidine transport via proton symport | H (H_e_None_) + DC (DC_e_None_) ⇌ H (H_c_None_) + DC (DC_c_None_) | several | - | - | -
Cytidylate kinase | ATP + DCMP ⇌ ADP + DCDP | several | - | - | -
ribonucleoside-diphosphate reductase | UDP + RThioredoxin ⇌ WATER + OXTHIOREDOXIN + DUDP | several | - | - | -
ribonucleoside-diphosphate reductase | ADP + RThioredoxin ⇌ WATER + OXTHIOREDOXIN + DADP | several | - | - | -
Adenylate kinase | ATP + DAMP ⇌ ADP + DADP | several | - | - | -
nucleoside-diphosphate kinase | ATP + DADP ⇌ ADP + DATP | several | - | - | -
ribonucleoside-diphosphate reductase | GDP + RThioredoxin ⇌ WATER + OXTHIOREDOXIN + DGDP | several | - | - | -
Guanylate kinase | ATP + DGMP ⇌ ADP + DGDP | several | - | - | -
nucleoside-diphosphate kinase | ATP + DGDP ⇌ ADP + DGTP | several | - | - | -
ucleoside triphosphate pyrophosphohydrolase | WATER + DGTP ⇌ PPI + DGMP | several | - | - | -
thioredoxin reductase (NADPH) | H + NADPH + OXTHIOREDOXIN ⇌ NADP + RThioredoxin | several | - | - | -
Phosphoadenylyl-sulfate reductase (thioredoxin) | RThioredoxin + PAPS ⇌ OXTHIOREDOXIN + PAP + H2SO3 | several | - | - | -
3',5'-bisphosphate nucleotidase | WATER + PAP ⇌ PI + AMP | several | - | - | -
Cytidylate kinase | ATP + CMP ⇌ ADP + CDP | several | - | - | -
dCTP deaminase | WATER + CTP ⇌ UTP + NH3 | several | - | - | -
UTP--hexose-1-phosphate uridylyltransferase | GALC1P + UTP ⇌ PPI + UDPGAL | several | - | - | -
UDP-glucose 4-epimerase | UDPGAL ⇌ UDPGLU | several | - | - | -
UDP-glucose 6-dehydrogenase | WATER + 2 NAD + UDPGLU ⇌ 2 NADH + 2 H + UDPGLUCUR | several | - | - | -
UTP--glucose-1-phosphate uridylyltransferase | GLC1P + UTP ⇌ PPI + UDPGLU | several | - | - | -
Nucleoside-diphosphate kinase | ATP + UDP ⇌ ADP + UTP | several | - | - | -
RNA synthesis (lumped reaction) | 1.25 ATP + 0.826 GTP + 0.662 UTP + 1.031 CTP ⇌ 1.25 ADP + 1.25 PI + 3.119 PPI + RNA | several | - | - | -
ucleoside triphosphate pyrophosphohydrolase | WATER + CTP ⇌ PPI + CMP | several | - | - | -
phosphatidate cytidylyltransferase | CTP + PHOSPHATIDATE ⇌ PPI + CDPDIACYLGLYCEROL | several | - | - | -
guanine transport via facilitated diffusion | GN (GN_e_None_) ⇌ GN (GN_c_None_) | several | - | - | -
guanosine transport via proton symport | H (H_e_None_) + GSN (GSN_e_None_) ⇌ H (H_c_None_) + GSN (GSN_c_None_) | several | - | - | -
hypoxanthine transport via facilitated diffusion | HYXN (HYXN_e_None_) ⇌ HYXN (HYXN_c_None_) | several | - | - | -
uracil transport via proton symport | H (H_e_None_) + URA (URA_e_None_) ⇌ H (H_c_None_) + URA (URA_c_None_) | several | - | - | -
Cytidine deaminase | WATER + CYTD ⇌ URI + NH3 | several | - | - | -
uridine transport via proton symport | H (H_e_None_) + URI (URI_e_None_) ⇌ H (H_c_None_) + URI (URI_c_None_) | several | - | - | -
ATP phosphoribosyltransferase | ATP + PRPP ⇌ PPI + PRIBATP | several | - | - | -
Phosphoribosyl-ATP pyrophosphatase | WATER + PRIBATP ⇌ PPI + PRIBAMP | several | - | - | -
Phosphoribosyl-AMP cyclohydrolase | WATER + PRIBAMP ⇌ PRIBOFAICARP | several | - | - | -
N-(5'-phospho-D-ribosylformimino)-5-amino-1-(5''-phosphoribosyl)-4- imidazole carboxamide isomerase | PRIBOFAICARP ⇌ PRIBULOFAICARP | several | - | - | -
adenosine transport via proton symport | H (H_e_None_) + ADN (ADN_e_None_) ⇌ H (H_c_None_) + ADN (ADN_c_None_) | several | - | - | -
Precorrin-6X reductase | H + NADPH + PRCN ⇌ NADP + PRECORRIN6B | several | - | - | -
2-dehydro-3-deoxyphosphoheptonate aldolase | WATER + PEP + ERY4P ⇌ PI + DAHP | several | - | - | -
3-dehydroquinate synthase | DAHP ⇌ PI + DQUINATE | several | - | - | -
3-dehydroquinate dehydratase | DQUINATE ⇌ WATER + DSHIK | several | - | - | -
Shikimate 5-dehydrogenase | H + NADPH + DSHIK ⇌ NADP + SHIKIMATE | several | - | - | -
shikimate-kinase | ATP + SHIKIMATE ⇌ ADP + SHIKIMATE5P | several | - | - | -
3-phosphoshikimate 1-carboxyvinyltransferase | PEP + SHIKIMATE5P ⇌ PI + EPSHIKP | several | - | - | -
Chorismate synthase | EPSHIKP ⇌ PI + CHORISMATE | several | - | - | -
Chorismate mutase | CHORISMATE ⇌ PREPHENATE | several | - | - | -
isochorismate synthase | CHORISMATE ⇌ ICHOR | several | - | - | -
Phosphoglycerate dehydrogenase | NAD + G3P ⇌ NADH + H + HPYRP | several | - | - | -
hexanoyl-CoA oxidase | FAD + C060COA ⇌ FADH2 + THCOA | several | - | - | -
salicylate hydroxylase/hexenoyl-CoA monooxygenase | FADH2 + 0.5 O2 + THCOA ⇌ FAD + EHCOA | several | - | - | -
acylglycerone-phosphate reductase | H + NADPH + ADHAP ⇌ NADP + AGL3P | several | - | - | -
Enoyl-CoA hydratase | WATER + TIGCOA ⇌ MHBUTCOA | several | - | - | -
3-hydroxyacyl-CoA dehydrogenase | NAD + MHBUTCOA ⇌ NADH + H + MAACOA | several | - | - | -
Dihydroorotate oxidase | O2 + DIHOROT ⇌ OROTATE + H2O2 | several | - | - | -
Nicotinate-nucleotide-dimethylbenzimidazole phosphoribosyltransferase | NTNUC + DBENZIMIDAZOLE ⇌ H + NAC + ARIBAZOLE5P | several | - | - | -
Nicotinate-nucleotide-dimethylbenzimidazole phosphoribosyltransferase | WATER + ARIBAZOLE5P ⇌ PI + ARIBAZOLE | several | - | - | -
nicotinamidase | WATER + NICOTINAMIDE ⇌ NH3 + NAC | several | - | - | -
nicotinic acid transport via facilitated diffusion | NAC (NAC_e_None_) ⇌ NAC (NAC_c_None_) | several | - | - | -
lactaldehyde dehydrogenase | WATER + NAD + LACTAL ⇌ NADH + H + LLAC | several | - | - | -
L-lactate transport via proton symport/putative L-lactate permease | H (H_e_None_) + LLAC (LLAC_e_None_) ⇌ H (H_c_None_) + LLAC (LLAC_c_None_) | several | - | - | -
Ribokinase | ATP + DRIB ⇌ ADP + DR5P | several | - | - | -
2-deoxy-D-gluconate 3-dehydrogenase | NAD + DDG ⇌ NADH + H + KDG | several | - | - | -
2-dehydro-3-deoxygluconokinase | ATP + KDG ⇌ ADP + KD6PGLUCONATE | several | - | - | -
2-dehydro-3-deoxy-D-gluconate transport via proton symport | H (H_e_None_) + KDG (KDG_e_None_) ⇌ H (H_c_None_) + KDG (KDG_c_None_) | several | - | - | -
Mannose-1-phosphate guanylyltransferase | GTP + MAN1P ⇌ PPI + GMAN | several | - | - | -
GDP-mannose 4,6-dehydratase | GMAN ⇌ WATER + G4D6DMAN | several | - | - | -
Galactokinase | ATP + GALC ⇌ ADP + GALC1P | several | - | - | -
ucleoside triphosphate pyrophosphohydrolase | ATP + WATER ⇌ PPI + AMP | several | - | - | -
Adenosine kinase | WATER + CMP ⇌ PI + CYTD | several | - | - | -
cytidine transport via proton symport | H (H_e_None_) + CYTD (CYTD_e_None_) ⇌ H (H_c_None_) + CYTD (CYTD_c_None_) | several | - | - | -
Adenosine kinase | WATER + DAMP ⇌ PI + DA | several | - | - | -
Adenosine deaminase | WATER + DA ⇌ NH3 + DIN | several | - | - | -
deoxyinosine transport via proton symport | H (H_e_None_) + DIN (DIN_e_None_) ⇌ H (H_c_None_) + DIN (DIN_c_None_) | several | - | - | -
deoxyadenosine transport via proton symport | H (H_e_None_) + DA (DA_e_None_) ⇌ H (H_c_None_) + DA (DA_c_None_) | several | - | - | -
Adenylate cyclase | ATP ⇌ PPI + CAMP | several | - | - | -
Adenylate cyclase | GTP ⇌ PPI + CGMP | several | - | - | -
Nucleoside-diphosphate kinase | ATP + IDP ⇌ ADP + ITP | several | - | - | -
GTP diphosphokinase | ATP + GTP ⇌ AMP + GDPTP | several | - | - | -
pppGpp 5'-phosphohydrolase | WATER + GDPTP ⇌ PI + GU5DP3DP | several | - | - | -
Guanosine-3',5'-bis(diphosphate) 3'-pyrophosphohydrolase | WATER + GU5DP3DP ⇌ PPI + GDP | several | - | - | -
Adenylate kinase | ATP + AMP ⇌ 2 ADP | several | - | - | -
nucleoside-diphosphate kinase | ATP + GDP ⇌ ADP + GTP | several | - | - | -
Thiamine kinase | ATP + THIAMINE ⇌ ADP + THP | several | - | - | -
Thiamine-phosphate pyrophosphorylase | H + AHMMPYRPP + THZP ⇌ PPI + THP | several | - | - | -
Thiamine-phosphate kinase | ATP + THP ⇌ ADP + THPP | several | - | - | -
nucleoside triphosphate phosphohydrolase | WATER + THPP ⇌ PI + THP | several | - | - | -
Thiamine kinase | ATP + THIAMINE ⇌ ADP + THP | several | - | - | -
pyrroline-5-carboxylate reductase | NADH + NADPH + P35C ⇌ NAD + NADP + HPRO | several | - | - | -
1-pyrroline-5-carboxylate dehydrogenase | 2 WATER + NAD + P35C ⇌ NADH + H + E4HG | several | - | - | -
1-pyrroline-5-carboxylate dehydrogenase | 2 WATER + NADP + P35C ⇌ H + NADPH + E4HG | several | - | - | -
1-pyrroline-5-carboxylate dehydrogenase | NADH + H + E4HG ⇌ WATER + NAD + L4HGSA | several | - | - | -
NAD(P) transhydrogenase | NAD + NADPH ⇌ NADH + NADP | several | - | - | -
NAD kinase | ATP + NAD ⇌ ADP + NADP | several | - | - | -
GTP cyclohydrolase I | WATER + GTP ⇌ FPNTP | several | - | - | -
Catalase | 2 H2O2 ⇌ 2 WATER + O2 | several | - | - | -
Superoxide dismutase | 2 H + 2 SUPEROXIDE ⇌ O2 + H2O2 | several | - | - | -
Salicylate 1-monooxygenase | NADH + H + O2 + SALICYLATE ⇌ WATER + NAD + CO2 + CATECHOL | several | - | - | -
Carbonate dehydratase | WATER + CO2 ⇌ H2CO3 | several | - | - | -
glutathione peroxidase | H2O2 + 2 GSH ⇌ 2 WATER + GSSG | several | - | - | -
catalase | H2O2 + METH ⇌ 2 WATER + FORMAL | several | - | - | -
Toluene dioxygenase | NADH + H + O2 + TOLUENE ⇌ NAD + TOLUENECISDHDIOL | several | - | - | -
2-oxopent-4-enoate hydratase | WATER + OXOPENTENOATE ⇌ HKVALERATE | several | - | - | -
putative inorganic pyrophosphatase | WATER + PPI ⇌ 2 PI | several | - | - | -
cellobiose transport via ABC system/putative cellobiose transport permease | ATP + WATER + CELB ⇌ ADP + PI + CELB | several | - | - | -
choline transport via ABC system | ATP + WATER + CHOLINE ⇌ ADP + PI + CHOLINE | several | - | - | -
Choline dehydrogenase | FAD + CHOLINE ⇌ FADH2 + BETAINEALD | several | - | - | -
betaine aldehyde:oxygen oxidoreductase | WATER + O2 + BETAINEALD ⇌ H2O2 + BETAINE | several | - | - | -
Betaine-aldehyde dehydrogenase | WATER + NAD + BETAINEALD ⇌ NADH + 2 H + BETAINE | several | - | - | -
choline transport via proton symport | H (H_e_None_) + CHOLINE (CHOLINE_e_None_) ⇌ H (H_c_None_) + CHOLINE (CHOLINE_c_None_) | several | - | - | -
CO2 transport via diffusion | CO2 (CO2_e_None_) ⇌ CO2 (CO2_c_None_) | several | - | - | -
cytosine transport via proton symport/putative cytosine permease | H (H_e_None_) + CYTS (CYTS_e_None_) ⇌ H (H_c_None_) + CYTS (CYTS_c_None_) | several | - | - | -
D-arabinose transport via ABC system | ATP + WATER + DARABINOSE ⇌ ADP + PI + DARABINOSE | several | - | - | -
D-arabitol transport via ABC system | ATP + WATER + DARABITOL ⇌ ADP + PI + DARABITOL | several | - | - | -
D-arabinitol 4-dehydrogenase | NAD + DARABITOL ⇌ NADH + H + DXYL | several | - | - | -
D-xylulose reductase | NAD + XYLITOL ⇌ NADH + H + DXYL | several | - | - | -
Xylose isomerase | XYL ⇌ DXYL | several | - | - | -
D-lyxose ketol-isomerase | DXYL ⇌ DLYXOSE | several | - | - | -
D-lyxose ketol-isomerase | LLYXOSE ⇌ DLYXOSE | several | - | - | -
D-lyxose transport via ABC system | ATP + WATER + DLYXOSE ⇌ ADP + PI + DLYXOSE | several | - | - | -
Xylulokinase | ATP + DXYL ⇌ ADP + XYL5P | several | - | - | -
L-ribulose-5-phosphate 4-epimerase | LRIBULOSE5P ⇌ XYL5P | several | - | - | -
D-serine transport via proton symport | H (H_e_None_) + DSER (DSER_e_None_) ⇌ H (H_c_None_) + DSER (DSER_c_None_) | several | - | - | -
iron transport via ABC system | ATP + WATER + FE ⇌ ADP + PI + FE | several | - | - | -
proton transport | H (H_c_None_) ⇌ H (H_e_None_) | several | - | - | -
2-(Hydroxymethyl)phenol transport via diffusion | HMP (HMP_e_None_) ⇌ HMP (HMP_c_None_) | several | - | - | -
Hydroxymethylpyrimidine kinase | ATP + HMP ⇌ ADP + AHMMPYRP | several | - | - | -
Phosphomethylpyrimidine kinase | ATP + AHMMPYRP ⇌ ADP + AHMMPYRPP | several | - | - | -
potasium transport via proton transport | H (H_e_None_) + K (K_e_None_) ⇌ H (H_c_None_) + K (K_c_None_) | several | - | - | -
lactose transport via ABC system | ATP + WATER + LACTOSE ⇌ ADP + PI + LACTOSE | several | - | - | -
L-arabinose transport via ABC system | ATP + WATER + LARABINOSE ⇌ ADP + PI + LARABINOSE | several | - | - | -
L-arabinose isomerase | LRIBULOSE ⇌ LARABINOSE | several | - | - | -
aldehyde reductase | NADH + H + LARABINOSE ⇌ NAD + ARABITOL | several | - | - | -
L-arabinitol 2-dehydrogenase | NAD + ARABITOL ⇌ NADH + H + LRIBULOSE | several | - | - | -
ribulokinase | ATP + LRIBULOSE ⇌ ADP + LRIBULOSE5P | several | - | - | -
isomerase | LRIBULOSE5P ⇌ LXYLULOSE5P | several | - | - | -
L-xylulokinase | ADP + LXYLULOSE5P ⇌ ATP + LXYLULOSE | several | - | - | -
L-arabinitol 4-dehydrogenase | NAD + ARABITOL ⇌ NADH + H + LXYLULOSE | several | - | - | -
sugar isomerase | LLYXOSE ⇌ LXYLULOSE | several | - | - | -
D-iditol 2-dehydrogenase | NAD + XYLITOL ⇌ NADH + H + LXYLULOSE | several | - | - | -
L-arabinose transport via proton symport | H (H_e_None_) + LARABINOSE (LARABINOSE_e_None_) ⇌ H (H_c_None_) + LARABINOSE (LARABINOSE_c_None_) | several | - | - | -
L-lyxose transport via ABC system | ATP + WATER + LLYXOSE ⇌ ADP + PI + LLYXOSE | several | - | - | -
H(+)-transporting two-sector ATPase | ATP + WATER + H ⇌ ADP + PI + 4 H | several | - | - | -
melibiose transport via proton symport | H (H_e_None_) + MELI (MELI_e_None_) ⇌ H (H_c_None_) + MELI (MELI_c_None_) | several | - | - | -
maltose transport via ABC system/putative maltose-binding protein | ATP + WATER + MLT ⇌ ADP + PI + MLT | several | - | - | -
ammonia transport via diffusion | NH3 (NH3_e_None_) ⇌ NH3 (NH3_c_None_) | several | - | - | -
nitrate transport via diffusion | NO3 (NO3_e_None_) ⇌ NO3 (NO3_c_None_) | several | - | - | -
oxygen transport via diffusion | O2 (O2_e_None_) ⇌ O2 (O2_c_None_) | several | - | - | -
L-phenylalanine transport via proton symport | H (H_e_None_) + PHE (PHE_e_None_) ⇌ H (H_c_None_) + PHE (PHE_c_None_) | several | - | - | -
phosphate transport via ABC system/phosphate-binding protein precursor | ATP + WATER + PI ⇌ ADP + 2 PI | several | - | - | -
phosphate reversible transport via symport/ phosphate transport protein | H (H_e_None_) + PI (PI_e_None_) ⇌ PI (PI_c_None_) + H (H_c_None_) | several | - | - | -
RED efflux via diffusion | PYRAPCP (PYRAPCP_c_None_) ⇌ PYRAPCP (PYRAPCP_e_None_) | several | - | - | -
D-ribose transport via ABC system | ATP + WATER + RIB ⇌ ADP + PI + RIB | several | - | - | -
potasium transport via proton transport | H (H_e_None_) + RMN (RMN_e_None_) ⇌ H (H_c_None_) + RMN (RMN_c_None_) | several | - | - | -
L-rhamnose isomerase | RMN ⇌ RHAMN | several | - | - | -
rhamnulokinase | ATP + RHAMN ⇌ ADP + RHAMN1P | several | - | - | -
sulfate transport via ABC system | ATP + WATER + SLF ⇌ ADP + PI + SLF | several | - | - | -
Sulfate adenylyltransferase | ATP + WATER + SLF ⇌ H + PPI + APS | several | - | - | -
Adenylylsulfate kinase | ATP + APS ⇌ ADP + PAPS | several | - | - | -
L-tyrosine transport via proton symport | H (H_e_None_) + TYR (TYR_e_None_) ⇌ H (H_c_None_) + TYR (TYR_c_None_) | several | - | - | -
water transport | WATER (WATER_c_None_) ⇌ WATER (WATER_e_None_) | several | - | - | -
D-xylose transport via ABC system | ATP + WATER + XYL ⇌ ADP + PI + XYL | several | - | - | -
aldehyde reductase | NADH + H + XYL ⇌ NAD + XYLITOL | several | - | - | -
xylitol transport via ABC system | ATP + WATER + XYLITOL ⇌ ADP + PI + XYLITOL | several | - | - | -
D-xylose transport via proton symport | H (H_e_None_) + XYL (XYL_e_None_) ⇌ H (H_c_None_) + XYL (XYL_c_None_) | several | - | - | -
piperideine dehydrogenase | 2 WATER + NAD + PIPER ⇌ NADH + H + AMINOVAL | several | - | - | -
Boundary reactions, no compartment, both ways: H; DALA; ACAL; AC; ACT; AD; ADN; AKG; ALA; AN; ARG; ORN; ASN; ASP; CDA; CELB; CHOLINE; CIT; SUCC; CITR; CO2; CYS; CYTD; CYTS; DA; DAPIM; DARABINOSE; DARABITOL; DC; DG; DGLYCERATE; Na; DIN; DLYXOSE; DSER; DT; DU; ETH; FAN; FE; FOR; FRU; FUM; GABA; GL3P; PI; GLAC; GLAM; GLC; GL; GLN; GLT; GLUC; GLYCOLATE; GLY; GN; GSN; HIS; HMP; HXMP; HYXN; ILE; INDOLE; INS; KDG; K; LAC; LACTOSE; LARABINOSE; LEU; LLAC; LLYXOSE; LYS; CADA; MAL; MAN; MANNITOL; MELI; MET; MLT; NAC; NH3; NO2; NO3; O2; PAC; PHE; PRO; PROPANOATE; PYR; PYRAPCP; RIB; RMN; SALICIN; SER; SLF; SOT; SPERMIDINE; SUCROSE; T3; TARTRATE; THR; THYMINE; TRE; TRP; TYR; UDPNAG; URA; UREA; UP; URI; VAL; WATER; XAN; XYL; XYLITOL.

Subsystem: Exchange